2-Oxocarboxylic acid metabolism - Mucilaginibacter empetricola
KEGG pathway memp01210
Organism: Mucilaginibacter empetricola (Prokaryotes > Bacteria > Bacteroidota > Mucilaginibacter)
Projected from a reference pathway through KEGG orthologs, so not all of it need apply to this organism.
Only part of this genome's gene assignments is listed here.
Class: Pathway map

[Reactions]
Pyruvate => (S)-2-Acetolactate. (S)-2-Acetolactate + CO2 <=> 2 Pyruvate (R00226, EC 2.2.1.6). Catalysed by acetolactate synthase I/III small subunit: ilvN (HDF24_01415).
2-Oxobutanoate => (S)-2-Aceto-2-hydroxybutanoate. Pyruvate + 2-Oxobutanoate <=> (S)-2-Aceto-2-hydroxybutanoate + CO2 (R08648, EC 2.2.1.6). Catalysed by acetolactate synthase I/III small subunit: ilvN.
(R)-2-Methylmalate => 2-Methylmaleate. (R)-2-Methylmalate <=> 2-Methylmaleate + H2O (R03896, EC 4.2.1.35). Catalysed by 3-isopropylmalate/(R)-2-methylmalate dehydratase small subunit: leuD (HDF24_01455).
2-Methylmaleate => D-erythro-3-Methylmalate. 2-Methylmaleate + H2O <=> D-erythro-3-Methylmalate (R03898, EC 4.2.1.35). Catalysed by 3-isopropylmalate/(R)-2-methylmalate dehydratase small subunit: leuD.
alpha-Isopropylmalate => 2-Isopropylmaleate. alpha-Isopropylmalate <=> 2-Isopropylmaleate + H2O (R03968, EC 4.2.1.33). Catalysed by 3-isopropylmalate/(R)-2-methylmalate dehydratase small subunit: leuD.
2-Isopropylmaleate => (2R,3S)-3-Isopropylmalate. (2R,3S)-3-Isopropylmalate <=> 2-Isopropylmaleate + H2O (R04001, EC 4.2.1.33). Catalysed by 3-isopropylmalate/(R)-2-methylmalate dehydratase small subunit: leuD.
2-Oxoglutarate => Succinyl-CoA. 2-Oxoglutarate + CoA + NAD+ <=> Succinyl-CoA + CO2 + NADH + H+ (R08549, EC 1.2.1.105). Catalysed by dihydrolipoyl dehydrogenase: lpdA (HDF24_08265), lpdA (HDF24_20535).
2-Oxoadipate => Glutaryl-CoA. 2-Oxoadipate + CoA + NAD+ <=> Glutaryl-CoA + CO2 + NADH + H+ (R01933, EC 1.2.1.-). Catalysed by dihydrolipoyl dehydrogenase: lpdA.
Pyruvate => Acetyl-CoA. Pyruvate + CoA + NAD+ <=> Acetyl-CoA + CO2 + NADH + H+ (R00209, EC 1.2.1.104). Catalysed by dihydrolipoyl dehydrogenase: lpdA.
3-Methyl-2-oxobutanoic acid => 2-Methylpropanoyl-CoA. 3-Methyl-2-oxobutanoic acid + CoA + NAD+ <=> 2-Methylpropanoyl-CoA + CO2 + NADH + H+ (R01210, EC 1.2.1.25). Catalysed by dihydrolipoyl dehydrogenase: lpdA.
(S)-3-Methyl-2-oxopentanoic acid => (S)-2-Methylbutanoyl-CoA. (S)-3-Methyl-2-oxopentanoic acid + CoA + NAD+ <=> (S)-2-Methylbutanoyl-CoA + CO2 + NADH + H+ (R03171, EC 1.2.1.25). Catalysed by dihydrolipoyl dehydrogenase: lpdA.
alpha-Isopropylmalate => (2R,3S)-3-Isopropylmalate. (2R,3S)-3-Isopropylmalate <=> alpha-Isopropylmalate (R10170, EC 4.2.1.33). Catalysed by 3-isopropylmalate/(R)-2-methylmalate dehydratase small subunit: leuD.
4-Methyl-2-oxopentanoate => 3-Methylbutanoyl-CoA. 4-Methyl-2-oxopentanoate + CoA + NAD+ <=> 3-Methylbutanoyl-CoA + CO2 + NADH + H+ (R01651, EC 1.2.1.25). Catalysed by dihydrolipoyl dehydrogenase: lpdA.
